Path2Models BMID000000141838: Primary bile acid biosynthesis
Organism: Geodermatophilus obscurus (strain ATCC 25078 / DSM 43160 / JCM 3152 / G-20)
3 reactions and 2 genes.
The model assigns no subsystems; reactions are grouped by the KEGG pathway of their KEGG reaction, so a group may be only a fragment of its pathway. Arrows are two-way because the pipeline did not curate directions.

- (25R)-3alpha,7alpha-dihydroxy-5beta-cholestan-26-oyl-CoA(4-) <-> (25S)-3α,7α-dihydroxy-5β-cholestanoyl-CoA in the intracellular. 3alpha,7alpha-dihydroxy-5beta-cholestanoyl-CoA 25-epimerase (EC 5.1.99.4), encoded by Gobs_2231.
- (25R)-3alpha,7alpha,12alpha-trihydroxy-5beta-cholestan-26-oyl-CoA(4-) <-> (25S)-3α,7α,12α-trihydroxy-5β-cholestanoyl-CoA in the intracellular. 3alpha,7alpha,12alpha-trihydroxy-5beta-cholestan-26-oyl-CoA 25-epimerase (EC 5.1.99.4), encoded by Gobs_2231.
- H2O + choloyl-CoA <-> H(+) + CoA + cholate in the intracellular. choloyl-CoA hydrolase (EC 3.1.2.27), encoded by MetaCyc_GI00_3248_MONOMER.

Genes: Gobs_2231, MetaCyc_GI00_3248_MONOMER